Cardiolipin Biosynthesis CL(18:2(9Z,12Z)/18:2(9Z,12Z)/18:3(9Z,12Z,15Z)/18:3(9Z,12Z,15Z)) (SMP0085269, PW086287)

Organism: Caenorhabditis elegans
Category: Metabolic

Summary
Cardiolipin (CL) is an important component of the inner mitochondrial membrane where it constitutes about 20% of the total lipid composition. It is essential for the optimal function of numerous enzymes that are involved in mitochondrial energy metabolism (Wikipedia). Cardiolipin biosynthesis occurs mainly in the mitochondria, but there also exists an alternative synthesis route for CDP-diacylglycerol that takes place in the endoplasmic reticulum. This second route may supplement this pathway. All membrane-localized enzymes are coloured dark green in the image. First, dihydroxyacetone phosphate (or glycerone phosphate) from glycolysis is used by the cytosolic enzyme glycerol-3-phosphate dehydrogenase [NAD(+)] to synthesize sn-glycerol 3-phosphate. Second, the mitochondrial outer membrane enzyme glycerol-3-phosphate acyltransferase esterifies an acyl-group to the sn-1 position of sn-glycerol 3-phosphate to form 1-acyl-sn-glycerol 3-phosphate (lysophosphatidic acid or LPA). Third, the enzyme 1-acyl-sn-glycerol-3-phosphate acyltransferase converts LPA into phosphatidic acid (PA or 1,2-diacyl-sn-glycerol 3-phosphate) by esterifying an acyl-group to the sn-2 position of the glycerol backbone. PA is then transferred to the inner mitochondrial membrane to continue cardiolipin synthesis. Fourth, magnesium-dependent phosphatidate cytidylyltransferase catalyzes the conversion of PA into CDP-diacylglycerol. Fifth, CDP-diacylglycerol--glycerol-3-phosphate 3-phosphatidyltransferase synthesizes phosphatidylglycerophosphate (PGP). Sixth, phosphatidylglycerophosphatase and protein-tyrosine phosphatase dephosphorylates PGP to form phosphatidylglycerol (PG). Last, cardiolipin synthase catalyzes the synthesis of cardiolipin by transferring a phosphatidyl group from a second CDP-diacylglycerol to PG.

Reactions
1. NADH + Dihydroxyacetone phosphate + Hydrogen Ion => NAD + Glycerol 3-phosphate; catalyst: Glycerol-3-phosphate dehydrogenase [NAD(+)], cytoplasmic (gpdh-2)
2. Linoleoyl-CoA + Glycerol 3-phosphate => Coenzyme A + LPA(18:2(9Z,12Z)/0:0); catalyst: Probable glycerol-3-phosphate acyltransferase, mitochondrial (acl-6)
3. Linoleoyl-CoA + LPA(18:2(9Z,12Z)/0:0) => Coenzyme A + PA(18:2(9Z,12Z)/18:2(9Z,12Z)); catalyst: Putative 1-acyl-sn-glycerol-3-phosphate acyltransferase acl-1 (acl-1)
4. Transport: PA(18:2(9Z,12Z)/18:2(9Z,12Z)) [Mitochondrial Outer Membrane] => PA(18:2(9Z,12Z)/18:2(9Z,12Z)) [Mitochondrial Inner Membrane]
5. Cytidine triphosphate + PA(18:2(9Z,12Z)/18:2(9Z,12Z)) => CDP-DG(18:2(9Z,12Z)/18:2(9Z,12Z)) + Pyrophosphate; catalyst: Phosphatidate cytidylyltransferase (cdgs-1); EC 2.7.7.41
6. CDP-DG(18:2(9Z,12Z)/18:2(9Z,12Z)) + Glycerol 3-phosphate => Cytidine monophosphate + PGP(18:2(9Z,12Z)/18:2(9Z,12Z)); catalyst: CDP-diacylglycerol--glycerol-3-phosphate 3-phosphatidyltransferase (pgs-1); EC 2.7.8.5
7. Water + PGP(18:2(9Z,12Z)/18:2(9Z,12Z)) => Phosphate + PG(18:2(9Z,12Z)/18:2(9Z,12Z)); catalyst: Uncharacterized protein (F13D11.3)
8. CDP-DG(18:3(9Z,12Z,15Z)/18:3(9Z,12Z,15Z)) + PG(18:2(9Z,12Z)/18:2(9Z,12Z)) => Cytidine monophosphate + CL(18:2(9Z,12Z)/18:2(9Z,12Z)/18:3(9Z,12Z,15Z)/18:3(9Z,12Z,15Z)); catalyst: Probable cardiolipin synthase (CMP-forming) (crls-1)

Linked pathways
Glycolysis via Dihydroxyacetone phosphate

Proteins
Probable glycerol-3-phosphate dehydrogenase 2 (gpdh-2, P34517); Probable cardiolipin synthase (CMP-forming) (crls-1, O01916); Uncharacterized protein (F13D11.3, Q19388); CDP-diacylglycerol--glycerol-3-phosphate 3-phosphatidyltransferase (pgs-1, Q9BL79); Phosphatidate cytidylyltransferase (cdgs-1, P53439); Putative 1-acyl-sn-glycerol-3-phosphate acyltransferase acl-1 (acl-1, Q93841); Probable glycerol-3-phosphate acyltransferase, mitochondrial (acl-6, Q22949)

Metabolites
CDP-DG(18:2(9Z,12Z)/18:2(9Z,12Z)); CDP-DG(18:3(9Z,12Z,15Z)/18:3(9Z,12Z,15Z)); CL(18:2(9Z,12Z)/18:2(9Z,12Z)/18:3(9Z,12Z,15Z)/18:3(9Z,12Z,15Z)); Coenzyme A; Cytidine monophosphate; Cytidine triphosphate; Dihydroxyacetone phosphate; Glycerol 3-phosphate; Hydrogen Ion; LPA(18:2(9Z,12Z)/0:0); Linoleoyl-CoA; NAD; NADH; PA(18:2(9Z,12Z)/18:2(9Z,12Z)); PG(18:2(9Z,12Z)/18:2(9Z,12Z)); PGP(18:2(9Z,12Z)/18:2(9Z,12Z)); Phosphate; Pyrophosphate; Water